One subsystem of AAA041L13 (celawson87/reverseEcology), a genome-scale metabolic model of an organism or community that the file does not name: 4 reactions and 6 genes.
The model file names no subsystems; reactions are grouped by the subsystem or pathway that their identifiers have in BiGG, VMH, KEGG or MetaCyc, so a group may be only a fragment of its pathway.

reaction | equation | compartment | EC | gene rule | PMID
1,4-beta-D-Glucan glucohydrolase | H2O + CELB → 2 D-Glucose | cytosol | 3.2.1.21, 3.2.1.74 | AAA041L13_CDS_2087 | -
beta-D-Glucoside glucohydrolase | H2O + CELB → 2 beta-D-Glucose | cytosol | 3.2.1.21 | AAA041L13_CDS_2087 | -
CTP:D-glucose-1-phosphate cytidylyltransferase | CTP + Glucose-1-phosphate ⇌ PPi + CDP-glucose | cytosol | 2.7.7.33 | AAA041L13_CDS_1977 | -
alpha-D-Glucoside glucohydrolase | H2O + Maltose → 2 D-Glucose | cytosol | 3.2.1.20 | (AAA041L13_CDS_1522 or AAA041L13_CDS_1495) or (AAA041L13_CDS_2767 or AAA041L13_CDS_2768) | -

Genes: AAA041L13_CDS_2087, AAA041L13_CDS_1977, AAA041L13_CDS_1522, AAA041L13_CDS_1495, AAA041L13_CDS_2767, AAA041L13_CDS_2768

Subsystem: Starch and sucrose metabolism